AGORA2 Bacillus cereus MC118: Methane metabolism
Organism: Bacillus cereus MC118
3 reactions and 2 genes.

1. alpha,beta-Dihydroxyethyl-TPP:formaldehyde glycolaldehydetransferase
   alpha,beta-Dihydroxyethyl-ThDP + formaldehyde <=> glycerone + H+ + Thiamine diphosphate  (cytosol)
   Genes: WP_002160532.1

2. D-Xylulose-5-phosphate:formaldehyde glycolaldehydetransferase
   formaldehyde + D-xylulose 5-phosphate(2-) <=> glycerone + Glyceraldehyde 3-phosphate  (cytosol)
   Genes: WP_002160532.1

3. 5,10-Methylenetetrahydromethanopterin: NADP+ Oxidoreductase
   5,10-Methylenetetrahydromethanopterin + NADP+ <=> 5,10-Methenyl-5,6,7,8-tetrahydromethanopterin + NADPH  (cytosol)
   Genes: WP_002159489.1